One subsystem of L_fermentum (behzadk/ParaGEM), a genome-scale metabolic model of an organism or community that the file does not name: 73 reactions and 66 genes.
The model file names no subsystems; reactions are grouped by the subsystem or pathway that their identifiers have in BiGG, VMH, KEGG or MetaCyc, so a group may be only a fragment of its pathway.

- 4-Hydroxy-L-threonine [extracellular space] <=> 4-Hydroxy-L-threonine [periplasm]. 4-hydroxy-L-threonine transport, no gene assigned.
- L Arabinitol [extracellular space] <=> L Arabinitol [cytosol]. L arabinitol transport via passive diffusion, no gene assigned.
- 4-Aminobenzoate [extracellular space] <=> 4-Aminobenzoate [cytosol]. 4 aminobenzoate extracellular to cytosol, no gene assigned.
- N-Acetyl-D-mannosamine [extracellular space] + H+ [extracellular space] => N-Acetyl-D-mannosamine [cytosol] + H+ [cytosol]. N acetyl D mannosamine proton symport, no gene assigned.
- L-Aspartate [extracellular space] + H+ [extracellular space] <=> L-Aspartate [cytosol] + H+ [cytosol]. L aspartate reversible transport via proton symport, encoded by EEI21716_1.
- Beta-Alanine [extracellular space] + H+ [extracellular space] => Beta-Alanine [cytosol] + H+ [cytosol]. Beta Alanine transport in via proton symport, encoded by EEI21560_1.
- ATP [cytosol] + H2O [cytosol] + Butanesulfonate [extracellular space] => ADP [cytosol] + H+ [cytosol] + Phosphate [cytosol] + Butanesulfonate [cytosol]. Butanesulfonate transport via ABC system, no gene assigned.
- ATP [cytosol] + Calcium [cytosol] + H2O [cytosol] => ADP [cytosol] + H+ [cytosol] + Phosphate [cytosol] + Calcium [extracellular space]. Calcium efflux  via ABC system (EC 3.6.3, 3.6.3.8), encoded by EEI21576_1.
- Calcium [cytosol] + H+ [extracellular space] <=> H+ [cytosol] + Calcium [extracellular space]. Calcium transport inout via proton antiporter, no gene assigned.
- ATP [cytosol] + Cadmium [cytosol] + H2O [cytosol] => ADP [cytosol] + H+ [cytosol] + Phosphate [cytosol] + Cadmium [extracellular space]. Cadmium transport out via ABC system (EC 3.6.3.46), encoded by EEI21401_1 or EEI21657_1.
- Cadmium [cytosol] + H+ [extracellular space] + Potassium [extracellular space] => H+ [cytosol] + Potassium [cytosol] + Cadmium [extracellular space]. Cadminum transport out via antiport, encoded by EEI21479_1.
- ATP [cytosol] + H2O [cytosol] + Cellulose (n=6 repeating units) [extracellular space] => ADP [cytosol] + H+ [cytosol] + Phosphate [cytosol] + Cellulose (n=6 repeating units) [cytosol]. Oligo-cellulose (6) transport via ABC system, no gene assigned.
- ATP [cytosol] + H2O [cytosol] + Co2+ [extracellular space] => ADP [cytosol] + Co2+ [cytosol] + H+ [cytosol] + Phosphate [cytosol]. Cobalt transport via ABC system, encoded by EEI21440_1 and EEI21441_1 and EEI21442_1.
- Cytosine [extracellular space] + H+ [extracellular space] => Cytosine [cytosol] + H+ [cytosol]. Cytosine transport in via proton symport, encoded by EEI21787_1.
- ATP [cytosol] + Cu2+ [cytosol] + H2O [cytosol] => ADP [cytosol] + H+ [cytosol] + Phosphate [cytosol] + Cu2+ [extracellular space]. Copper export via ATPase (EC 3.6.3.4), encoded by EEI22698_1.
- Cys-Gly [extracellular space] + H+ [extracellular space] => Cys-Gly [cytosol] + H+ [cytosol]. Cys Gly transport in via symport, no gene assigned.
- H+ [extracellular space] + Diacetyl [cytosol] => H+ [cytosol] + Diacetyl [extracellular space]. Diacetyl transport out via proton antiport, no gene assigned.
- D-Alanine [extracellular space] + H+ [extracellular space] <=> D-Alanine [cytosol] + H+ [cytosol]. D-alanine transport via proton symport, encoded by EEI21879_1 or EEI22738_1.
- H+ [extracellular space] + Dextrin [extracellular space] => H+ [cytosol] + Dextrin [cytosol]. Dextrin transport in via proton symport, no gene assigned.
- H+ [extracellular space] + D-Serine [extracellular space] <=> H+ [cytosol] + D-Serine [cytosol]. D-serine transport via proton symport, encoded by EEI21879_1 or EEI22738_1.
- ATP [cytosol] + H2O [cytosol] + Fe2+ [extracellular space] => ADP [cytosol] + Fe2+ [cytosol] + H+ [cytosol] + Phosphate [cytosol]. Iron (II) transport via ABC system, encoded by EEI22021_1 or EEI22745_1.
- ATP [cytosol] + H2O [cytosol] + Fe3+ [extracellular space] => ADP [cytosol] + Fe3+ [cytosol] + H+ [cytosol] + Phosphate [cytosol]. Iron (III) transport via ABC system (EC 3.6.3.30), encoded by (EEI21969_1 and EEI21970_1 and EEI22028_1) or (EEI21970_1 and EEI22028_1 and EEI22830_1).
- H+ [extracellular space] + Folate [extracellular space] <=> H+ [cytosol] + Folate [cytosol]. Folate transport via proton simport, no gene assigned.
- D-Galactose [extracellular space] + H+ [extracellular space] => D-Galactose [cytosol] + H+ [cytosol]. D galactose transport in via proton symport, encoded by EEI21514_1.
- Phosphoenolpyruvate [cytosol] + D-Glucosamine [extracellular space] => D-Glucosamine 6-phosphate [cytosol] + Pyruvate [cytosol]. D-glucosamine transport via PEP:Pyr PTS, encoded by EEI21704_1 and EEI22682_1 and EEI22997_1.
- H+ [extracellular space] + D Gluconate [extracellular space] => H+ [cytosol] + D Gluconate [cytosol]. D gluconate transport via proton symport, encoded by EEI21949_1.
- D-Gluconate [extracellular space] + H+ [extracellular space] <=> D-Gluconate [cytosol] + H+ [cytosol]. D-gluconate transport via proton symport, reversible, encoded by EEI21949_1 or EEI22445_1.
- ATP [cytosol] + H2O [cytosol] + L-Glutamine [extracellular space] => ADP [cytosol] + L-Glutamine [cytosol] + H+ [cytosol] + Phosphate [cytosol]. L-glutamine transport via ABC system (EC 3.6.3.21), encoded by (EEI22196_1 and EEI22864_1 and EEI22865_1) or (EEI22325_1 and EEI22326_1 and EEI22327_1 and EEI22328_1).
- ATP [cytosol] + H2O [cytosol] + L-Glutamate [extracellular space] => ADP [cytosol] + L-Glutamate [cytosol] + H+ [cytosol] + Phosphate [cytosol]. L-glutamate transport via ABC system (EC 3.6.3.21), encoded by EEI22767_1 and EEI22768_1.
- L-Glutamate [extracellular space] + H+ [extracellular space] <=> L-Glutamate [cytosol] + H+ [cytosol]. L glutamate transport via proton symport  reversible, encoded by EEI21716_1.
- L-Glutamate [extracellular space] + Sodium [extracellular space] => L-Glutamate [cytosol] + Sodium [cytosol]. Na+/glutamate symport, encoded by EEI21716_1.
- Glycerol 3-phosphate [extracellular space] + H+ [extracellular space] => Glycerol 3-phosphate [cytosol] + H+ [cytosol]. Glycerol 3 phosphate transport in via proton symport, encoded by EEI21678_1.
- ATP [cytosol] + H2O [cytosol] + Glycine betaine [extracellular space] => ADP [cytosol] + Glycine betaine [cytosol] + H+ [cytosol] + Phosphate [cytosol]. Glycine betaine transport via ABC system, encoded by EEI21855_1 and EEI21856_1.
- Glycine betaine [extracellular space] + H+ [extracellular space] <=> Glycine betaine [cytosol] + H+ [cytosol]. Glycine betaine transport via proton symport, reversible, no gene assigned.
- Phosphate [cytosol] + Glycerol 3-phosphate [extracellular space] => Glycerol 3-phosphate [cytosol] + Phosphate [extracellular space]. Glycerol-3-phosphate : phosphate antiporter, encoded by EEI21678_1.
- H+ [periplasm] + Hexadecanoate (n-C16:0) [periplasm] => H+ [cytosol] + Hexadecanoate (n-C16:0) [cytosol]. Hexadecanoate transport via proton symport, encoded by EEI22639_1.
- H+ [extracellular space] + L-Histidine [extracellular space] <=> H+ [cytosol] + L-Histidine [cytosol]. L histidine reversible transport via proton symport, encoded by EEI22321_1.
- H+ [extracellular space] + L-Isoleucine [extracellular space] <=> H+ [cytosol] + L-Isoleucine [cytosol]. L isoleucine reversible transport via proton symport, encoded by EEI22919_1 or (EEI22055_1 and EEI22056_1).
- H+ [extracellular space] + Inosine [extracellular space] => H+ [cytosol] + Inosine [cytosol]. Inosine transport in via proton symport, no gene assigned.
- H+ [extracellular space] + Myo-Inositol [extracellular space] <=> H+ [cytosol] + Myo-Inositol [cytosol]. Inositol transport in via proton symport, no gene assigned.
- Potassium [extracellular space] => Potassium [cytosol]. Potassium transport via uniport (facilitated diffusion), encoded by EEI22250_1.
- H+ [extracellular space] + L-Leucine [extracellular space] <=> H+ [cytosol] + L-Leucine [cytosol]. L leucine reversible transport via proton symport, encoded by EEI22919_1 or (EEI22055_1 and EEI22056_1).
- ATP [cytosol] + H2O [cytosol] + Maltohexaose [extracellular space] => ADP [cytosol] + H+ [cytosol] + Maltohexaose [cytosol] + Phosphate [cytosol]. Maltohexaose transport via ABC system, no gene assigned.
- ATP [cytosol] + H2O [cytosol] + L-Methionine [extracellular space] => ADP [cytosol] + H+ [cytosol] + L-Methionine [cytosol] + Phosphate [cytosol]. L-methionine transport via ABC system, encoded by (EEI22365_1 and EEI22777_1 and EEI22779_1) or (EEI22649_1 and EEI22776_1 and EEI22777_1).
- ATP [cytosol] + H2O [cytosol] + L Methionine S oxide [extracellular space] => ADP [cytosol] + H+ [cytosol] + Phosphate [cytosol] + L Methionine S oxide [cytosol]. L methionine S oxide transport via ABC system, encoded by EEI22649_1 and EEI22776_1 and EEI22777_1.
- ATP [cytosol] + H2O [cytosol] + L methionine R oxide [extracellular space] => ADP [cytosol] + H+ [cytosol] + Phosphate [cytosol] + L methionine R oxide [cytosol]. L methionine R oxide transport via ABC system, encoded by EEI22649_1 and EEI22776_1 and EEI22777_1.
- ATP [cytosol] + H2O [cytosol] + Magnesium [extracellular space] => ADP [cytosol] + H+ [cytosol] + Magnesium [cytosol] + Phosphate [cytosol]. Magnesium transport via ABC system (EC 3.6.3.2), encoded by EEI21667_1.
- H+ [extracellular space] + Mn2+ [extracellular space] => H+ [cytosol] + Mn2+ [cytosol]. Manganese transport in via proton symport, encoded by EEI21608_1 or EEI22783_1.
- ATP [cytosol] + H2O [cytosol] + Molybdate [extracellular space] => ADP [cytosol] + H+ [cytosol] + Molybdate [cytosol] + Phosphate [cytosol]. Molybdate transport via ABC system (EC 3.6.3.29), no gene assigned.
- ATP [cytosol] + H2O [cytosol] + Methanesulfonate [extracellular space] => ADP [cytosol] + H+ [cytosol] + Methanesulfonate [cytosol] + Phosphate [cytosol]. Methanesulfonate transport via ABC system, no gene assigned.
- Sodium [cytosol] + 2 H+ [extracellular space] => 2 H+ [cytosol] + Sodium [extracellular space]. Sodium proton antiporter (H:NA is 2), encoded by EEI21647_1.
- ATP [cytosol] + H2O [cytosol] + Nickel [extracellular space] => ADP [cytosol] + H+ [cytosol] + Nickel [cytosol] + Phosphate [cytosol]. Nickel transport via ABC system (EC 3.6.3.24), encoded by EEI21700_1.
- Nitrite [cytosol] + H+ [extracellular space] => H+ [cytosol] + Nitrite [extracellular space]. Nitrite transport out via proton antiport, encoded by EEI21975_1.
- Nitrite [cytosol] + Nitrate [extracellular space] => Nitrate [cytosol] + Nitrite [extracellular space]. Nitrate transport in via nitrite antiport, encoded by EEI21975_1.
- ATP [cytosol] + H2O [cytosol] + Phosphate [extracellular space] => ADP [cytosol] + H+ [cytosol] + 2 Phosphate [cytosol]. Phosphate transport via ABC system (EC 3.6.3.27), encoded by EEI21265_1 or (EEI21262_1 and EEI21263_1 and EEI21264_1 and EEI21265_1 and EEI22092_1).
- ATP [cytosol] + H2O [cytosol] + L-Proline [extracellular space] => ADP [cytosol] + H+ [cytosol] + Phosphate [cytosol] + L-Proline [cytosol]. L-proline transport via ABC system, encoded by EEI21855_1 and EEI21856_1.
- ATP [cytosol] + H2O [cytosol] + D-Ribose [extracellular space] => ADP [cytosol] + H+ [cytosol] + Phosphate [cytosol] + D-Ribose [cytosol]. D-ribose transport via ABC system (EC 3.6.3.17), encoded by EEI21702_1 and EEI22505_1.
- H+ [extracellular space] + Riboflavin [extracellular space] => H+ [cytosol] + Riboflavin [cytosol]. Riboflavin transport in via proton symport, encoded by EEI21823_1.
- N Ribosylnicotinamide C11H15N2O5 [extracellular space] => N Ribosylnicotinamide C11H15N2O5 [periplasm]. Nicotinamide riboside transport into periplasm, no gene assigned.
- N Ribosylnicotinamide C11H15N2O5 [periplasm] => N Ribosylnicotinamide C11H15N2O5 [cytosol]. Nicotinamide riboside transport, no gene assigned.
- H+ [extracellular space] + L-Serine [extracellular space] <=> H+ [cytosol] + L-Serine [cytosol]. L serine reversible transport via proton symport, encoded by EEI21879_1 or EEI22738_1.
- H+ [extracellular space] + Shikimate [extracellular space] <=> H+ [cytosol] + Shikimate [cytosol]. SKMt2, no gene assigned.
- Sulfur [extracellular space] <=> Sulfur [cytosol]. Sulfur diffusion, spontaneous (no gene).
- Phosphoenolpyruvate [cytosol] + Sucrose [extracellular space] => Pyruvate [cytosol] + Sucrose 6-phosphate [cytosol]. Sucrose transport via PEP:Pyr PTS, encoded by EEI21539_1.
- Phosphoenolpyruvate [cytosol] + Trehalose [extracellular space] => Pyruvate [cytosol] + Alpha,alpha'-Trehalose 6-phosphate [cytosol]. Trehalose transport via PEP:Pyr PTS (EC 2.7.1.69), no gene assigned.
- H+ [extracellular space] + L-Tryptophan [extracellular space] <=> H+ [cytosol] + L-Tryptophan [cytosol]. L tryptophan reversible transport via proton symport, no gene assigned.
- H+ [periplasm] + Tetradecanoate (n-C14:0) [periplasm] => H+ [cytosol] + Tetradecanoate (n-C14:0) [cytosol]. Tetradecanoate transport via proton symport, no gene assigned.
- H+ [extracellular space] + Uracil [extracellular space] => H+ [cytosol] + Uracil [cytosol]. Uracil transport in via proton symport, encoded by EEI22472_1.
- H+ [extracellular space] + Urate [extracellular space] <=> H+ [cytosol] + Urate [cytosol]. Urate permease, encoded by EEI21666_1.
- H+ [extracellular space] + L-Valine [extracellular space] <=> H+ [cytosol] + L-Valine [cytosol]. L valine reversible transport via proton symport, encoded by EEI22919_1 or (EEI22055_1 and EEI22056_1).
- H+ [extracellular space] + Xanthine [extracellular space] => H+ [cytosol] + Xanthine [cytosol]. Xanthine transport in via proton symport, encoded by EEI21299_1 or EEI21666_1.
- Zinc [cytosol] + H+ [extracellular space] + Potassium [extracellular space] => H+ [cytosol] + Potassium [cytosol] + Zinc [extracellular space]. Zinc transport out via antiport, encoded by EEI21479_1.
- ATP [cytosol] + H2O [cytosol] + Zinc [extracellular space] => ADP [cytosol] + H+ [cytosol] + Phosphate [cytosol] + Zinc [cytosol]. Zinc transport via ABC system (EC 3.6.3.5), no gene assigned.

Subsystem: Transport